One subsystem of AGORA2 Staphylococcus aureus M0306, a genome-scale metabolic model of Staphylococcus aureus M0306, version 2.01: 3 reactions and 2 genes.

- 6,7-dihydrobiopterin + proton + Nicotinamide adenine dinucleotide - reduced -> Nicotinamide adenine dinucleotide + 5,6,7,8-tetrahydrobiopterin in the cytosol. 6, 7-Dihydropteridine Reductase (EC 1.5.1.34), encoded by UGQ_RS16455.
- GTP + Water -> 7,8-dihydroneopterin 3-triphosphate(4-) + Formate + proton in the cytosol. GTP Cyclohydrolase I (EC 3.5.4.16), encoded by 1158521.3.486_2.peg.
- 6,7-dihydrobiopterin + proton + Nicotinamide adenine dinucleotide phosphate - reduced -> Nicotinamide adenine dinucleotide phosphate + 5,6,7,8-tetrahydrobiopterin in the cytosol. NADPH:6, 7-Dihydropteridine Oxidoreductase Ec:1.5.1.34, encoded by UGQ_RS16455.

Subsystem: Tetrahydrobiopterin metabolism